One subsystem of AGORA2 Desulfitobacterium hafniense PCP 1, a genome-scale metabolic model of Desulfitobacterium hafniense PCP 1, version 2.01: 3 reactions and 4 genes.

1. D-Fructose 1-Phosphate D-Glyceraldehyde-3-Phosphate-Lyase, EC 4.1.2.13
   D-Fructose 1-phosphate ⇌ Dihydroxyacetone phosphate + D-Glyceraldehyde  (cytosol)
   Genes: A37Y_RS0126420
   Rhea 30854; KEGG R02568; MetaNetX MNXR99460

2. Mannose-1-Phosphate Guanylyltransferase (GDP), EC 2.7.7.22
   GDP + H+ + D-Mannose 1-phosphate → GDP-alpha-D-mannose(2-) + phosphate  (cytosol)
   Genes: A37Y_RS0117470
   Rhea 12908; KEGG R00883; MetaNetX MNXR101376

3. Mannose-6-Phosphate Isomerase, EC 5.3.1.8
   D-Mannose 6-phosphate ⇌ D-Fructose 6-phosphate  (cytosol)
   Genes: A37Y_RS0116275 or A37Y_RS0102995
   KEGG R01819; MetaNetX MNXR101382

Subsystem: Fructose and mannose metabolism